One subsystem of ec042 (PaulineGHG/aucomana), a genome-scale metabolic model of an organism or community that the file does not name: 3 reactions and 3 genes.

1. putative glycerol-3-phosphate cytidylyltransferase
   sn-glycerol 3-phosphate + CTP + H+ -> CDP-glycerol + diphosphate  (cytosol)
   Genes: EC042_0259

2. undecaprenyl-phosphate alpha-N-acetylglucosaminyltransferase
   UDP-N-acetyl-α-D-glucosamine + di-trans,octa-cis-undecaprenyl phosphate -> α-D-GlcNAc-PP-Und + UMP  (cytosol)
   Genes: EC042_4161

3. UDP-N-acetyl-D-glucosamine 2-epimerase
   UDP-N-acetyl-α-D-glucosamine <-> UDP-N-acetyl-α-D-mannosamine  (cytosol)
   Genes: EC042_4163

Subsystem: poly(3-O-beta-D-glucopyranosyl-N-acetylgalactosamine 1-phosphate) wall teichoic acid biosynthesis